gapfilled_cpd00056_c0 (C-CoMP-STC/GEM-mit1002): superpathway of chorismate metabolism
Organism: an organism or community that the file does not name
3 reactions and 5 genes.
The model file names no subsystems; reactions are grouped by the subsystem or pathway that their identifiers have in BiGG, VMH, KEGG or MetaCyc, so a group may be only a fragment of its pathway.

- S-Adenosyl-L-methionine + 2-Octaprenyl-3-methyl-5-hydroxy-6-methoxy-1,4-benzoquinol <-> S-Adenosyl-homocysteine + H+ + Ubiquinol-8 in the cytosol. 5-demethylubiquinone-8 methyltransferase (EC 2.1.1.64), encoded by 3656 or 2109.
- S-Adenosyl-L-methionine + 2-Octaprenyl-6-methoxy-1,4-benzoquinol <-> S-Adenosyl-homocysteine + H+ + 2-Octaprenyl3-methyl-6-methoxy- 1,4-benzoquinol in the cytosol. 2-Octaprenyl-6-methoxy-benzoquinol methylase (EC 2.1.1.201), encoded by 3512.
- H2O + GTP -> Formate + H+ + 7,8-Dihydroneopterin 3'-triphosphate in the cytosol. GTP 7,8-8,9-dihydrolase (EC 3.5.4.16), encoded by 3740 or 3636.

Genes: 3656, 2109, 3740, 3636, 3512